One subsystem of Path2Models BMID000000140603, a genome-scale metabolic model of Synechococcus sp. (strain WH7803): 1 reaction and 1 gene.
The model assigns no subsystems; reactions are grouped by the KEGG pathway of their KEGG reaction, so a group may be only a fragment of its pathway. Arrows are two-way because the pipeline did not curate directions.

1. phenylacetonitrile aminohydrolase, EC 3.5.5.1
   2 H2O + phenylacetonitrile <-> NH4(+) + phenylacetate  (intracellular)
   Genes: SynWH7803_1035

Subsystem: Styrene degradation